Organism: Saccharomyces cerevisiae
Category: Metabolite Pathway / Metabolic

Description:
The biosynthesis of cardiolipin (CL) begins in the endoplasmic reticulum. Glycerone phosphate interacts with an NADPH resulting in the release of NADP and glycerol 3-phosphate. Glycerol 3-phosphate reacts with glycerol-3-phosphate O-acyltransferase resulting in the release of 1-acyl-sn-glycerol 3-phosphate (lysophosphatidic acid or LysoPA). The resulting compound reacts with an acyl-CoA via lysophosphatidate acyltransferase, resulting in the release of a phosphatidic acid (PA or 1,2-diacyl-sn-glycerol 3-phosphate). Phosphatidic acid is transported to the mitochondrial outer membrane. Once in, it gets transported into the mitochondrial inner membrane. The phosphatidic acid reacts with cytidine triphosphate through a phosphatidate cytidyltransferase resulting in the release of a CDP-diacylglycerol (CDP-DG). The resulting compound reacts with a glycerol 3-phosphate through a CDP-diacylglycerol-glycerol-3-phosphate 3-phosphatidyltransferase resulting in the release of cytidine monophosphate and phosphatidylglycerophosphate (PGP). PGP reacts with phosphatidylglycerophosphatase GEP4 resulting in the release of phosphatidylglycerol (PG). PG reacts with a CDP-DG through a cardiolipin synthase resulting in the release of CL and cytidine monophosphate. Cardiolipin remodelling begins with the removal of an acyl chain to form 1-monolysocardiolipin (1-MLCL) via the lipase Cld1p. This is followed by the enzyme Taz1p transferring an acyl chain from a phospholipid (e.g. phosphatidylcholine) to reform cardiolipin.

Proteins:
Glycerol-3-phosphate O-acyltransferase 2 (GPT2, P36148); Glycerol-3-phosphate O-acyltransferase 1 (SCT1, P32784); acyl-CoA:lyso-phospholipid acyltransferase (ALE1, Q08548); Probable 1-acyl-sn-glycerol-3-phosphate acyltransferase (SLC1, P33333); Lipase 4 (TGL4, P36165); Lysophosphatidic acid:oleoyl-CoA acyltransferase 1 (LOA1, Q06508); Lipase 5 (TGL5, Q12043); CDP-diacylglycerol--glycerol-3-phosphate 3-phosphatidyltransferase (PGS1, P25578); Phosphatidate cytidylyltransferase, mitochondrial (TAM41, P53230); Phosphatidylglycerophosphatase GEP4, mitochondrial (GEP4, P38812); Protein UPS1, mitochondrial (UPS1, Q05776); Mitochondrial distribution and morphology protein 34 (MDM34, P53083); Phosphatidate cytidylyltransferase (CDS1, P38221); Mitochondrial distribution and morphology protein 35 (MDM35, O60200); Maintenance of mitochondrial morphology protein 1 (MMM1, P41800); Mitochondrial distribution and morphology protein 10 (MDM10, P18409); Mitochondrial distribution and morphology protein 12 (MDM12, Q92328); Cardiolipin synthase (CMP-forming) (CRD1, Q07560); lipase Cldp1 (CENPK1137D_3078, N1P9W4); transacylase Taz1p (CENPK1137D_1833, N1NWI7)

Metabolites:
(2E)-Hexadecenoyl-CoA; 1-MLCL(0:0/16:0/16:0/16:0); 1-palmitoylglycerol 3-phosphate; 2-MLCL(16:0/16:0/16:0/0:0); CDP-DG(16:0/16:0); CDP-DG(16:1(11Z)/16:1(9Z)); CL(16:1(11Z)/16:1(9Z)/16:1(11Z)/22:1(11Z)); Coenzyme A; Cytidine monophosphate; Cytidine triphosphate; Glycerol 3-phosphate; Glycerone phosphate; Hydrogen Ion; NADP; NADPH; PA(16:1(11Z)/16:1(9Z)); PG(16:1(11Z)/16:1(9Z)); PGP(16:1(11Z)/16:1(9Z)); Palmityl-CoA; Phosphate; Pyrophosphate; Water

Reactions:
1. Hydrogen Ion + Glycerone phosphate + NADPH => NADP + Glycerol 3-phosphate
2. (2E)-Hexadecenoyl-CoA + Glycerol 3-phosphate => Coenzyme A + 1-palmitoylglycerol 3-phosphate; catalyst: Glycerol-3-phosphate O-acyltransferase (GPT2, SCT1)
3. Palmityl-CoA + 1-palmitoylglycerol 3-phosphate => Coenzyme A + PA(16:1(11Z)/16:1(9Z)); catalyst: oleoyl-CoA: lysophosphatidate acyltransferase (LOA1, ALE1, TGL4, SLC1, TGL5)
4. Transport: PA(16:1(11Z)/16:1(9Z)) [Endoplasmic Reticulum] => PA(16:1(11Z)/16:1(9Z)) [Mitochondrial Outer Membrane]; transporter: ERMES COMPLEX (MMM1, MDM12, MDM10, MDM34)
5. Transport: PA(16:1(11Z)/16:1(9Z)) [Mitochondrial Outer Membrane] => PA(16:1(11Z)/16:1(9Z)) [Inner Membrane]; transporter: Ups1/Mdm35p heterodimer (UPS1, MDM35)
6. Cytidine triphosphate + Hydrogen Ion + PA(16:1(11Z)/16:1(9Z)) => CDP-DG(16:1(11Z)/16:1(9Z)) + Pyrophosphate; catalyst: Phosphatidate cytidylyltransferase (CDS1, TAM41); EC 2.7.7.41
7. CDP-DG(16:1(11Z)/16:1(9Z)) + Glycerol 3-phosphate => Cytidine monophosphate + Hydrogen Ion + PGP(16:1(11Z)/16:1(9Z)); catalyst: CDP-diacylglycerol--glycerol-3-phosphate 3-phosphatidyltransferase (PGS1); EC 2.7.8.5
8. Water + PGP(16:1(11Z)/16:1(9Z)) => PG(16:1(11Z)/16:1(9Z)) + Phosphate; catalyst: Phosphatidylglycerophosphatase GEP4, mitochondrial (GEP4); EC 3.1.3.27
9. PG(16:1(11Z)/16:1(9Z)) + CDP-DG(16:0/16:0) => Cytidine monophosphate + Hydrogen Ion + CL(16:1(11Z)/16:1(9Z)/16:1(11Z)/22:1(11Z)); catalyst: Cardiolipin synthase (CMP-forming) (CRD1); EC 2.7.8.41
10. CL(16:1(11Z)/16:1(9Z)/16:1(11Z)/22:1(11Z)) => CL(16:1(11Z)/16:1(9Z)/16:1(11Z)/22:1(11Z)) (the change is not specified)
11. CL(16:1(11Z)/16:1(9Z)/16:1(11Z)/22:1(11Z)) => 1-MLCL(0:0/16:0/16:0/16:0); catalyst: lipase Cldp1 (CENPK1137D_3078)
12. 1-MLCL(0:0/16:0/16:0/16:0) => 2-MLCL(16:0/16:0/16:0/0:0)
13. 2-MLCL(16:0/16:0/16:0/0:0) => 2-MLCL(16:0/16:0/16:0/0:0) (the change is not specified)
14. 2-MLCL(16:0/16:0/16:0/0:0) => CL(16:1(11Z)/16:1(9Z)/16:1(11Z)/22:1(11Z)); catalyst: transacylase Taz1p (CENPK1137D_1833)

References:
PMID 24184646, PMID 8196651, PMID 7961476, PMID 15210723, PMID 7476212, PMID 8789261, PMID 9169874, PMID 11544256, PMID 8196765, PMID 24374639, PMID 7608137, PMID 1332308, PMID 8972579

Pathway: Cardiolipin Biosynthesis CL(16:1(11Z)/16:1(9Z)/16:1(11Z)/22:1(11Z)) (SMP0011831, PW012689)